Cardiolipin Biosynthesis CL(a-13:0/a-15:0/i-17:0/18:2(9Z,11Z)) (SMP0044164, PW045068)

Organism: Homo sapiens
Category: Disease

Description
Cardiolipin (CL) is an important component of the inner mitochondrial membrane where it constitutes about 20% of the total lipid composition. It is essential for the optimal function of numerous enzymes that are involved in mitochondrial energy metabolism. (Wikipedia) Cardiolipin biosynthesis occurs mainly in the mitochondria, but there also exists an alternative synthesis route for CDP-diacylglycerol that takes place in the endoplasmic reticulum. This second route may supplement this pathway. All membrane-localized enzymes are coloured dark green in the image. First, dihydroxyacetone phosphate (or glycerone phosphate) from glycolysis is used by the cytosolic enzyme glycerol-3-phosphate dehydrogenase [NAD(+)] to synthesize sn-glycerol 3-phosphate. Second, the mitochondrial outer membrane enzyme glycerol-3-phosphate acyltransferase esterifies an acyl-group to the sn-1 position of sn-glycerol 3-phosphate to form 1-acyl-sn-glycerol 3-phosphate (lysophosphatidic acid or LPA). Third, the enzyme 1-acyl-sn-glycerol-3-phosphate acyltransferase converts LPA into phosphatidic acid (PA or 1,2-diacyl-sn-glycerol 3-phosphate) by esterifying an acyl-group to the sn-2 position of the glycerol backbone. PA is then transferred to the inner mitochondrial membrane to continue cardiolipin synthesis. Fourth, magnesium-dependent phosphatidate cytidylyltransferase catalyzes the conversion of PA into CDP-diacylglycerol. Fifth, CDP-diacylglycerol--glycerol-3-phosphate 3-phosphatidyltransferase synthesizes phosphatidylglycerophosphate (PGP). Sixth, phosphatidylglycerophosphatase and protein-tyrosine phosphatase dephosphorylates PGP to form phosphatidylglycerol (PG). Last, cardiolipin synthase catalyzes the synthesis of cardiolipin by transferring a phosphatidyl group from a second CDP-diacylglycerol to PG. It requires a divalent metal cation cofactor. Newly synthesized cardiolipins undergo remodeling, a process carried out by the enzyme tafazzin. A mutated tafazzin gene disrupts this post-synthetic remodeling and causes Barth syndrome (BTHS), an X-linked human disease (PMID: 16973164). BTHS patients seem to lack acyl specificity and consequently, many potential cardiolipin species can exist (PMID: 16226238).

Reactions and transport
1. NADH + Dihydroxyacetone phosphate + Hydrogen Ion => NAD + Glycerol 3-phosphate; catalysed by Glycerol-3-phosphate dehydrogenase [NAD(+)], cytoplasmic (GPD1)
2. Anteisotridecanoyl-CoA + Glycerol 3-phosphate => Coenzyme A + LPA(a-13:0/0:0); catalysed by Glycerol-3-phosphate acyltransferase 1, mitochondrial (GPAM)
3. Anteisopentadecanoyl-CoA + LPA(a-13:0/0:0) => Coenzyme A + PA(a-13:0/a-15:0); catalysed by 1-acyl-sn-glycerol-3-phosphate acyltransferase epsilon (AGPAT5)
4. Cytidine triphosphate + PA(a-13:0/a-15:0) => CDP-DG(a-13:0/a-15:0) + Pyrophosphate; catalysed by Phosphatidate cytidylyltransferase 2 (CDS2); EC 2.7.7.41
5. CDP-DG(a-13:0/a-15:0) + Glycerol 3-phosphate => Cytidine monophosphate + PGP(a-13:0/a-15:0); catalysed by CDP-diacylglycerol--glycerol-3-phosphate 3-phosphatidyltransferase, mitochondrial (PGS1); EC 2.7.8.5
6. Water + PGP(a-13:0/a-15:0) => PG(a-13:0/a-15:0) + Phosphate; catalysed by Phosphatidylglycerophosphatase and protein-tyrosine phosphatase 1 (PTPMT1)
7. PG(a-13:0/a-15:0) + CDP-DG(i-17:0/18:2(9Z,11Z)) => Cytidine monophosphate + CL(a-13:0/a-15:0/i-17:0/18:2(9Z,11Z)); catalysed by Cardiolipin synthase (CRLS1)

Linked pathways
Glycolysis via Dihydroxyacetone phosphate

Proteins
Phosphatidate cytidylyltransferase 2 (CDS2, O95674); Cardiolipin synthase (CRLS1, Q9UJA2); CDP-diacylglycerol--glycerol-3-phosphate 3-phosphatidyltransferase, mitochondrial (PGS1, Q32NB8); Glycerol-3-phosphate acyltransferase 1, mitochondrial (GPAM, Q9HCL2); Glycerol-3-phosphate dehydrogenase [NAD(+)], cytoplasmic (GPD1, P21695); Phosphatidylglycerophosphatase and protein-tyrosine phosphatase 1 (PTPMT1, Q8WUK0); 1-acyl-sn-glycerol-3-phosphate acyltransferase epsilon (AGPAT5, Q9NUQ2)

Metabolites
Anteisopentadecanoyl-CoA; Anteisotridecanoyl-CoA; CDP-DG(a-13:0/a-15:0); CDP-DG(i-17:0/18:2(9Z,11Z)); CL(a-13:0/a-15:0/i-17:0/18:2(9Z,11Z)); Coenzyme A; Cytidine monophosphate; Cytidine triphosphate; Dihydroxyacetone phosphate; Glycerol 3-phosphate; Hydrogen Ion; LPA(a-13:0/0:0); NAD; NADH; PA(a-13:0/a-15:0); PG(a-13:0/a-15:0); PGP(a-13:0/a-15:0); Phosphate; Pyrophosphate; Water

References
PMID 16678169, PMID 21173190, PMID 22409430, PMID 18238778, PMID 16460752, PMID 24549054, PMID 7772607, PMID 14702039, PMID 17974005